One subsystem of 400673.7 (emmamglass/PATHGENN), a genome-scale metabolic model of Legionella pneumophila str. Corby: 6 reactions and 8 genes.
The model file names no subsystems; reactions are grouped by the subsystem or pathway that their identifiers have in BiGG, VMH, KEGG or MetaCyc, so a group may be only a fragment of its pathway.
Gene identifiers with a prefix, such as bng:EH206_07575, appear to be sequence matches in KEGG and can belong to other species.

1. ATP:1,2-diacylglycerol 3-phosphotransferase, EC 2.7.1.107
   1,2-Diacyl-sn-glycerol + ATP <-> 1,2-diacyl-sn-glycerol 3-phosphate + ADP + H+  (cytosol)
   Genes: bng:EH206_07575 or rht:NT26_0572

2. D-Glyceraldehyde:Nad+ Oxidoreductase, EC 1.2.1.3
   D-Glyceraldehyde + H2O + NAD -> Glycerate + NADH + 2 H+  (cytosol)
   Genes: bxe:Bxe_A0172 or lpf:lpl1304

3. Diacylglycerol Acylhydrolase, EC 3.1.1.3, 3.1.1.79
   H2O + 1,2-Diacyl-sn-glycerol <-> Carboxylic acid + H+ + Glyceride  (cytosol)
   Genes: ote:Oter_1332 or jli:EXU32_02590

4. Monoacylglycerol Acylhydrolase, EC 3.1.1.23, 3.1.1.79
   Glyceride + H2O <-> Carboxylic acid + H+ + Glycerol  (cytosol)
   Genes: acl:ACL_0543

5. ATP:glycerol 3-phosphotransferase, EC 2.7.1.30
   ATP + Glycerol <-> ADP + H+ + Glycerol-3-phosphate  (cytosol)
   Genes: lpc:LPC_0830

6. Triacylglycerol acylhydrolase, EC 3.1.1.3
   Triglyceride + H2O <-> 1,2-Diacyl-sn-glycerol + H+ + Fatty acid  (cytosol)
   Genes: ote:Oter_1332 or jli:EXU32_02590

Subsystem: Glycerolipid metabolism